# Cardiolipin Biosynthesis CL(18:1(9Z)/20:3(11Z,14Z,17Z)/20:5(5Z,8Z,11Z,14Z,17Z)/22:5(4Z,7Z,10Z,13Z,16Z)) (SMP0215490)

Organism: Homo sapiens
Category: Metabolic

## Description
Cardiolipin (CL) is an important component of the inner mitochondrial membrane where it constitutes about 20% of the total lipid composition. It is essential for the optimal function of numerous enzymes that are involved in mitochondrial energy metabolism (Wikipedia). Cardiolipin biosynthesis occurs mainly in the mitochondria, but there also exists an alternative synthesis route for CDP-diacylglycerol that takes place in the endoplasmic reticulum. This second route may supplement this pathway. All membrane-localized enzymes are coloured dark green in the image. First, dihydroxyacetone phosphate (or glycerone phosphate) from glycolysis is used by the cytosolic enzyme glycerol-3-phosphate dehydrogenase [NAD(+)] to synthesize sn-glycerol 3-phosphate. Second, the mitochondrial outer membrane enzyme glycerol-3-phosphate acyltransferase esterifies an acyl-group to the sn-1 position of sn-glycerol 3-phosphate to form 1-acyl-sn-glycerol 3-phosphate (lysophosphatidic acid or LPA). Third, the enzyme 1-acyl-sn-glycerol-3-phosphate acyltransferase converts LPA into phosphatidic acid (PA or 1,2-diacyl-sn-glycerol 3-phosphate) by esterifying an acyl-group to the sn-2 position of the glycerol backbone. PA is then transferred to the inner mitochondrial membrane to continue cardiolipin synthesis. Fourth, magnesium-dependent phosphatidate cytidylyltransferase catalyzes the conversion of PA into CDP-diacylglycerol. Fifth, CDP-diacylglycerol--glycerol-3-phosphate 3-phosphatidyltransferase synthesizes phosphatidylglycerophosphate (PGP). Sixth, phosphatidylglycerophosphatase and protein-tyrosine phosphatase dephosphorylates PGP to form phosphatidylglycerol (PG). Last, cardiolipin synthase catalyzes the synthesis of cardiolipin by transferring a phosphatidyl group from a second CDP-diacylglycerol to PG. It requires a divalent metal cation cofactor.

## References
PMID 16678169, PMID 21173190, PMID 22409430, PMID 16460752, PMID 24549054, PMID 7772607, PMID 14702039, PMID 17974005